Path2Models BMID000000140377: Arginine and proline metabolism
Organism: Sulfurospirillum deleyianum (strain ATCC 51133 / DSM 6946 / 5175)
42 reactions and 51 genes.
The model assigns no subsystems; reactions are grouped by the KEGG pathway of their KEGG reaction, so a group may be only a fragment of its pathway. Arrows are two-way because the pipeline did not curate directions.

1. 2-(Nomega-L-arginino)succinate arginine-lyase (fumarate-forming), EC 4.3.2.1
   L-argininium(1+) + fumarate(2-) <=> (N(omega)-L-arginino)succinate(1-)  (intracellular)
   Genes: Sdel_0607 or MetaCyc_GHVA_629_MONOMER

2. L-Citrulline:L-aspartate ligase (AMP-forming), EC 6.3.4.5
   H(+) + diphosphate(3-) + AMP + (N(omega)-L-arginino)succinate(1-) <=> L-citrulline zwitterion + ATP + L-aspartate(1-)  (intracellular)
   Genes: Sdel_1027 or MetaCyc_GHVA_1056_MONOMER

3. Carbamoyl-phosphate:L-ornithine carbamoyltransferase, EC 2.1.3.3
   H(+) + L-citrulline zwitterion + phosphate <=> L-ornithinium(1+) + carbamoyl phosphate(2-)  (intracellular)
   Genes: Sdel_0382 or MetaCyc_GHVA_396_MONOMER

4. N2-Acetyl-L-ornithine:L-glutamate N-acetyltransferase, EC 2.3.1.35
   L-ornithinium(1+) + N-acetyl-L-glutamate(2-) <=> N(2)-acetyl-L-ornithine zwitterion + L-glutamate  (intracellular)
   Genes: Sdel_1609 or MetaCyc_GHVA_1640_MONOMER

5. N2-Acetyl-L-ornithine:2-oxoglutarate aminotransferase, EC 2.6.1.11
   2-oxoglutarate + N(2)-acetyl-L-ornithine zwitterion <=> 2-acetamido-5-oxopentanoate + L-glutamate  (intracellular)
   Genes: Sdel_0875 or MetaCyc_GHVA_900_MONOMER

6. N-acetyl-L-glutamate-5-semialdehyde:NADP+ 5-oxidoreductase (phosphrylating), EC 1.2.1.38
   H(+) + N-acetyl-L-gamma-glutamyl phosphate(3-) + NADPH <=> 2-acetamido-5-oxopentanoate + NADP(+) + phosphate  (intracellular)
   Genes: Sdel_0202 or MetaCyc_GHVA_209_MONOMER

7. L-Glutamate:NADP+ oxidoreductase (deaminating), EC 1.4.1.13, 1.4.1.2, 1.4.1.3, 1.4.1.4
   H2O + NADP(+) + L-glutamate <=> H(+) + NH4(+) + 2-oxoglutarate + NADPH  (intracellular)
   Genes: Sdel_2189 or Sdel_0529 or Sdel_0530 or Sdel_1291 or Sdel_1292 or MetaCyc_GHVA_551_MONOMER or MetaCyc_GHVA_2239_MONOMER

8. L-erythro-4-hydroxyglutamate:2-oxoglutarate aminotransferase, EC 2.6.1.1, 2.6.1.23
   2-oxoglutarate + 4-hydroxy-L-glutamate(1-) <=> L-glutamate + D-4-hydroxy-2-oxoglutarate  (intracellular)
   Genes: Sdel_1291 or Sdel_1210

9. D-Aspartate:2-oxoglutarate aminotransferase, EC 2.6.1.21
   4-hydroxy-L-glutamate(1-) + oxaloacetate <=> D-4-hydroxy-2-oxoglutarate + D-aspartate(1-)  (intracellular)
   Genes: Sdel_1210 or Sdel_1291

10. D-4-Hydroxy-2-oxoglutarate glyoxylate-lyase, EC 4.1.1.3, 4.1.2.14, 4.1.3.16
   pyruvate + glyoxylate <=> D-4-hydroxy-2-oxoglutarate  (intracellular)
   Genes: Sdel_0603 or Sdel_0605

11. L-Glutamate:ammonia ligase (ADP-forming), EC 6.3.1.2
   H(+) + L-glutamine zwitterion + ADP + phosphate <=> NH4(+) + ATP + L-glutamate  (intracellular)
   Genes: Sdel_1661 or MetaCyc_GHVA_1692_MONOMER

12. acetyl-CoA:L-glutamate N-acetyltransferase, EC 2.1.4.1, 2.3.1.1
   H(+) + CoA + N-acetyl-L-glutamate(2-) <=> acetyl-CoA(4-) + L-glutamate  (intracellular)
   Genes: Sdel_0668 or Sdel_1609 or MetaCyc_GHVA_1640_MONOMER

13. ATP:L-glutamate 5-phosphotransferase, EC 2.7.2.11
   ATP + L-glutamate <=> L-gamma-glutamyl phosphate(2-) + ADP  (intracellular)
   Genes: Sdel_0505 or MetaCyc_GHVA_526_MONOMER

14. L-glutamate-5-semialdehyde:NADP+ 5-oxidoreductase (phosphorylating), EC 1.2.1.41
   H(+) + L-gamma-glutamyl phosphate(2-) + NADPH <=> L-glutamic 5-semialdehyde zwitterion + NADP(+) + phosphate  (intracellular)
   Genes: Sdel_1312 or MetaCyc_GHVA_1343_MONOMER

15. R03314
   H(+) + H2O + (S)-1-pyrroline-5-carboxylate <=> L-glutamic 5-semialdehyde zwitterion  (intracellular)

16. L-Proline:NADP+ 5-oxidoreductase, EC 1.5.1.2
   2 H(+) + (S)-1-pyrroline-5-carboxylate + NADPH <=> L-proline + NADP(+)  (intracellular)
   Genes: Sdel_1723 or MetaCyc_GHVA_1765_MONOMER

17. trans-4-Hydroxy-L-proline:NADP+ 5-oxidoreductase, EC 1.5.1.12, 1.5.1.2
   H(+) + H(+) + NADPH + 1-pyrroline-3-hydroxy-5-carboxylate <=> NADP(+) + trans-4-hydroxy-L-proline zwitterion  (intracellular)
   Genes: Sdel_1723

18. trans-4-Hydroxy-L-proline:NAD+ 5-oxidoreductase, EC 1.5.1.12, 1.5.1.2
   H(+) + H(+) + NADH(2-) + 1-pyrroline-3-hydroxy-5-carboxylate <=> NAD(+) + trans-4-hydroxy-L-proline zwitterion  (intracellular)
   Genes: Sdel_1723

19. trans-4-Hydroxy-L-proline:(acceptor) oxidoreductase, EC 1.5.-.-, 1.5.1.12, 1.5.99.8
   H(+) + FADH2 + 1-pyrroline-3-hydroxy-5-carboxylate <=> trans-4-hydroxy-L-proline zwitterion + FAD  (intracellular)
   Genes: Sdel_1723

20. L-Proline:NAD+ 5-oxidoreductase, EC 1.5.1.2, 1.5.99.8
   H(+) + H(+) + NADH(2-) + (S)-1-pyrroline-5-carboxylate <=> L-proline + NAD(+)  (intracellular)
   Genes: Sdel_1723

21. 4-aminobutanal:NAD+ 1-oxidoreductase, EC 1.2.1.-, 1.2.1.19, 1.2.1.3
   H2O + 4-ammoniobutanal + NAD(+) <=> 2 H(+) + NADH(2-) + 4-aminobutanoate  (intracellular)
   Genes: Sdel_0312

22. 4-Aminobutyraldehyde:NAD+ oxidoreductase, EC 1.2.1.3
   H2O + 4-ammoniobutanal + NADP(+) <=> 2 H(+) + 4-aminobutanoate + NADPH  (intracellular)
   Genes: Sdel_0312

23. N4-Acetylaminobutanal:NAD+ oxidoreductase, EC 1.2.1.3
   2 H(+) + NADH(2-) + 4-acetamidobutanoate <=> 4-acetamidobutanal + H2O + NAD(+)  (intracellular)
   Genes: Sdel_0312 or MetaCyc_GHVA_319_MONOMER

24. L-glutamate:NAD+ oxidoreductase (deaminating), EC 1.4.1.2, 1.4.1.3, 1.4.1.4
   H2O + NAD(+) + L-glutamate <=> H(+) + NADH(2-) + NH4(+) + 2-oxoglutarate  (intracellular)
   Genes: Sdel_2189 or Sdel_0529 or Sdel_0530 or Sdel_1291 or Sdel_1292

25. N2-succinyl-L-ornithine:2-oxoglutarate 5-aminotransferase, EC 2.6.1.81
   N(2)-succinyl-L-ornithinate(1-) + 2-oxoglutarate <=> N-succinyl-L-glutamic 5-semialdehyde(2-) + L-glutamate  (intracellular)
   Genes: MetaCyc_GHVA_900_MONOMER

26. L-Glutamine amidohydrolase, EC 1.4.1.13, 1.4.7.1, 3.5.1.2, 3.5.1.38, 4.3.3.6, 6.3.5.4, 6.3.5.5
   H2O + L-glutamine zwitterion <=> NH4(+) + L-glutamate  (intracellular)
   Genes: Sdel_1661 or MetaCyc_GHVA_196_MONOMER or MetaCyc_GHVA_455_MONOMER or MetaCyc_GHVA_551_MONOMER or MetaCyc_GHVA_1891_MONOMER or MetaCyc_GHVA_1967_MONOMER or MetaCyc_GHVA_2266_MONOMER or MetaCyc_GHVA_550_MONOMER or MetaCyc_GHVA_1208_MONOMER

27. N-succinyl-L-glutamate amidohydrolase, EC 3.5.1.96
   succinate(2-) + L-glutamate <=> N-(3-carboxylatopropanoyl)-L-glutamate(3-) + H2O  (intracellular)

28. N-succinyl-L-glutamate 5-semialdehyde:NAD+ oxidoreductase, EC 1.2.1.71
   2 H(+) + NADH(2-) + N-(3-carboxylatopropanoyl)-L-glutamate(3-) <=> N-succinyl-L-glutamic 5-semialdehyde(2-) + H2O + NAD(+)  (intracellular)
   Genes: MetaCyc_GHVA_319_MONOMER

29. N-Carbamoylputrescine amidohydrolase, EC 3.5.1.53
   2 H(+) + N-carbamoylputrescinium(1+) + H2O <=> putrescine + CO(2) + NH4(+)  (intracellular)
   Genes: Sdel_1585 or MetaCyc_GHVA_1616_MONOMER

30. L-arginine carboxy-lyase (agmatine-forming), EC 4.1.1.19
   H(+) + L-argininium(1+) <=> CO(2) + agmatinium(2+)  (intracellular)
   Genes: Sdel_1289 or MetaCyc_GHVA_1320_MONOMER

31. Agmatine iminohydrolase, EC 3.5.3.12
   H2O + agmatinium(2+) <=> N-carbamoylputrescinium(1+) + NH4(+)  (intracellular)
   Genes: MetaCyc_GHVA_1612_MONOMER

32. Creatinine iminohydrolase, EC 3.5.4.1, 3.5.4.21
   H(+) + creatinine + H2O <=> NH4(+) + N-methylhydantoin  (intracellular)
   Genes: Sdel_1483

33. Carbon-dioxide:ammonia ligase (ADP-forming,carbamate-phosphorylating), EC 6.3.4.16
   3 H(+) + carbamoyl phosphate(2-) + 2 ADP + phosphate <=> CO(2) + NH4(+) + H2O + 2 ATP  (intracellular)
   Genes: MetaCyc_GHVA_196_MONOMER or MetaCyc_GHVA_1967_MONOMER

34. carboxyspermidine carboxy-lyase (spermidine-forming), EC 4.1.1.-, 4.1.1.96
   H(+) + carboxyspermidine <=> spermidine(3+) + CO(2)  (intracellular)
   Genes: Sdel_2140

35. carboxynorspermidine carboxy-lyase (norspermidine-forming), EC 4.1.1.-, 4.1.1.96
   H(+) + carboxynorspermidine <=> CO(2) + bis(3-azaniumylpropyl)azanium  (intracellular)
   Genes: Sdel_2140 or MetaCyc_GHVA_2185_MONOMER

36. L-Arginine:oxygen 2-oxidoreductase (decarboxylating), EC 1.13.12.1
   dioxygen + L-argininium(1+) <=> CO(2) + H2O + 4-guanidiniumylbutanamide(1+)  (intracellular)
   Genes: MetaCyc_GHVA_1320_MONOMER

37. N2-succinyl-L-arginine iminohydrolase (decarboxylating), EC 2.6.1.69, 3.5.3.23
   2 H(+) + N(2)-(3-carboxylatopropionyl)-L-arginine(1-) + 2 H2O <=> N(2)-succinyl-L-ornithinate(1-) + CO(2) + 2 NH4(+)  (intracellular)

38. urea-1-carboxylate amidohydrolase, EC 3.5.1.54
   3 H(+) + urea-1-carboxylate + H2O <=> 2 CO(2) + 2 NH4(+)  (intracellular)
   Genes: MetaCyc_GHVA_1871_MONOMER

39. ATP:carbamate phosphotransferase, EC 2.7.2.2
   2 H(+) + carbamoyl phosphate(2-) + ADP <=> CO(2) + NH4(+) + ATP  (intracellular)

40. L-proline:(acceptor) oxidoreductase, EC 1.5.99.8
   H(+) + AH2 + (S)-1-pyrroline-5-carboxylate <=> L-proline + an oxidized electron acceptor  (intracellular)
   Genes: Sdel_1723

41. N2-Acetyl-L-ornithine amidohydrolase, EC 3.5.1.14, 3.5.1.16
   H2O + N(2)-acetyl-L-ornithine zwitterion <=> L-ornithinium(1+) + acetate  (intracellular)
   Genes: Sdel_1609

42. ATP:N-acetyl-L-glutamate 5-phosphotransferase, EC 2.7.2.8
   ATP + N-acetyl-L-glutamate(2-) <=> N-acetyl-L-gamma-glutamyl phosphate(3-) + ADP  (intracellular)
   Genes: Sdel_1351 or MetaCyc_GHVA_1382_MONOMER